NCI_H322M_Zielinski_2017_core (PhysiCelldFBA/dfba_sbml_models): Sphingolipid metabolism
Organism: Homo sapiens
5 reactions and 5 genes.
The model file names no subsystems; reactions are grouped by the subsystem or pathway that their identifiers have in BiGG, VMH, KEGG or MetaCyc, so a group may be only a fragment of its pathway.

- H+ + Palmitoyl-CoA (n-C16:0CoA) + L-Serine -> 3-Dehydrosphinganine + CO2 + Coenzyme A in the cytosol. serine C-palmitoyltransferase (EC 2.3.1.50), encoded by SPTLC1 and SPTLC2.
- 3-Dehydrosphinganine + H+ + Nicotinamide adenine dinucleotide - reduced -> Nicotinamide adenine dinucleotide + Sphinganine in the cytosol. 3-Dehydrosphinganine reductase (EC 1.1.1.102), encoded by KDSR.
- R total Coenzyme A + Sphinganine -> Coenzyme A + dihydroceramide (homo sapiens) + H+ in the cytosol. dihydrosphingosine N-acyltransferase, no gene assigned.
- dihydroceramide (homo sapiens) + Nicotinamide adenine dinucleotide -> ceramide (homo sapiens) + H+ + Nicotinamide adenine dinucleotide - reduced in the cytosol. dihydroceramide desaturase, encoded by DEGS1 or DEGS1.
- ceramide (homo sapiens) + Phosphatidylcholine (homo sapiens) -> diacylglycerol (homo sapiens) + sphingomyelin (homo sapiens) in the cytosol. Sphingomyelin synthase (homo sapiens), encoded by SGMS1.